F_prausnitzii_A2165 (cumbof/muODE): glutathione-glutaredoxin redox reactions
Organism: an organism or community that the file does not name
3 reactions.

- 2 GSH + Insulin ⇌ Oxidized glutathione + Insulin dithiol in the cytosol. Glutathione:protein-disulfide oxidoreductase (EC 1.8.4.2), no gene assigned.
- Oxidized glutathione + Protein dithiol ⇌ 2 GSH + Protein disulfide in the cytosol. Glutathione:protein-disulfide oxidoreductase (EC 1.8.4.2), no gene assigned.
- 2 GSH + glutaredoxin (oxidized) ⇌ Oxidized glutathione + glutaredoxin (reduced) in the cytosol. glutaredoxin reductase (EC 1.8.4.2), no gene assigned.